Fatty acid degradation - Prochlorococcus marinus subsp. marinus CCMP1375
KEGG pathway pma00071
Organism: Prochlorococcus marinus subsp. marinus CCMP1375 (Prokaryotes > Bacteria > Cyanobacteriota > Prochlorococcus)
Genes are placed on KEGG's reference pathway by orthology. The organism may not use every step.
Class: Metabolism > Lipid metabolism

Reactions
- Hexadecanoic acid <=> Palmitoyl-CoA. ATP + Hexadecanoic acid + CoA <=> AMP + Palmitoyl-CoA + Diphosphate (R01280, EC 6.2.1.3). Catalysed by long-chain-fatty-acid---CoA ligase: fAA1 (Pro_0399).
- Aldehyde <=> Fatty acid. Aldehyde + NAD+ + H2O <=> Fatty acid + NADH + H+ (R00631, EC 1.2.1.3). Catalysed by aldehyde dehydrogenase (NAD+): Pro_0374.

Modules complete in this genome
- beta-Oxidation, acyl-CoA synthesis (M00086)
